neuropaea (SophiaSantos/DesignOptimizationMicrobialCommunities): genome-scale metabolic model of an organism or community that the file does not name
File neuropaea.xml in the GitHub repository SophiaSantos/DesignOptimizationMicrobialCommunities.

The model has 761 reactions, 645 metabolites and 0 genes. Metabolites by compartment: cytoplasmic 518, periplasmic 64, extracellular space 63.
The model file names no subsystems; reactions are grouped by the subsystem or pathway that their identifiers have in BiGG, VMH, KEGG or MetaCyc, so a group may be only a fragment of its pathway.

Subsystems (reactions, genes):
- Reactions with no subsystem: 553, 0
- Transport: 141, 0
- Exchange and demand reactions: 66, 0
- Thiamine metabolism: 1, 0

Biomass reaction 0.35212e-Carbohydrate+0.03988e-RNA+0.029e-Cofactor+0.09923e-Lipid+0.46303e-Protein+0.00673e-DNA+0.001e-Inorganicions+0.029e-Cofactor+42.8571ATP=>1.0e-Biomass+42.8571ADP+42.8571Orthophosphate+42.8571H2O: 0.001 X00000_e-inorganic ions_None + 0.03988 e-RNA e-RNA null + 0.35212 e-Carbohydrate e-Carbohydrate null + 0.09923 e-Lipid e-Lipid null + 42.8571 atp ATP + 0.00673 e-DNA e-DNA null + 0.029 e-Cofactor e-Cofactor null + 0.46303 e-Protein e-Protein null => 42.8571 adp ADP + e-Biomass e-Biomass null + 42.8571 pi Orthophosphate + 42.8571 h2o H2O